Metabolic pathways - Seonamhaeicola sp. S2-3 (part 1 of 6)
KEGG pathway seon01100
Organism: Seonamhaeicola sp. S2-3 (Prokaryotes > Bacteria > Bacteroidota > Seonamhaeicola)
Genes are placed on KEGG's reference pathway by orthology. The organism may not use every step.
Class: Pathway map

## Fatty acid biosynthesis, elongation (module M00083, complete in this genome)
(1) Acetyl-[acyl-carrier protein] + Malonyl-[acyl-carrier protein] <=> Acetoacetyl-[acp]. Acetyl-[acyl-carrier protein] + Malonyl-[acyl-carrier protein] <=> Acetoacetyl-[acp] + CO2 + Acyl-carrier protein (R04355, EC 2.3.1.179). Catalysed by 3-oxoacyl-[acyl-carrier-protein] synthase II: BWZ22_06360.
(2) Acetoacetyl-[acp] <=> (3R)-3-Hydroxybutanoyl-[acyl-carrier protein]. (3R)-3-Hydroxybutanoyl-[acyl-carrier protein] + NADP+ <=> Acetoacetyl-[acp] + NADPH + H+ (R04533, EC 1.1.1.100). Catalysed by 3-oxoacyl-[acyl-carrier protein] reductase: BWZ22_12855, BWZ22_14575.
(3) (3R)-3-Hydroxybutanoyl-[acyl-carrier protein] <=> But-2-enoyl-[acyl-carrier protein]. (3R)-3-Hydroxybutanoyl-[acyl-carrier protein] <=> But-2-enoyl-[acyl-carrier protein] + H2O (R04428, EC 4.2.1.59). Catalysed by UDP-3-O-[3-hydroxymyristoyl] N-acetylglucosamine deacetylase / 3-hydroxyacyl-[acyl-carrier-protein] dehydratase: BWZ22_14600.
(4) But-2-enoyl-[acyl-carrier protein] <=> Butyryl-[acp]. Butyryl-[acp] + NAD+ <=> But-2-enoyl-[acyl-carrier protein] + NADH + H+ (R04429, EC 1.3.1.9). Catalysed by enoyl-[acyl-carrier protein] reductase I: BWZ22_00025; enoyl-[acyl-carrier protein] reductase II: BWZ22_00225. Alternatively: Butyryl-[acp] + NADP+ <=> But-2-enoyl-[acyl-carrier protein] + NADPH + H+ (R04430, EC 1.3.1.10). Catalysed by enoyl-[acyl-carrier protein] reductase I: BWZ22_00025.
(5) Butyryl-[acp] + Malonyl-[acyl-carrier protein] <=> 3-Oxohexanoyl-[acp]. Butyryl-[acp] + Malonyl-[acyl-carrier protein] <=> 3-Oxohexanoyl-[acp] + CO2 + Acyl-carrier protein (R04952, EC 2.3.1.179). Catalysed by 3-oxoacyl-[acyl-carrier-protein] synthase II: BWZ22_06360.
(6) 3-Oxohexanoyl-[acp] <=> (3R)-3-Hydroxyhexanoyl-[acyl-carrier protein]. (3R)-3-Hydroxyhexanoyl-[acyl-carrier protein] + NADP+ <=> 3-Oxohexanoyl-[acp] + NADPH + H+ (R04953, EC 1.1.1.100). Catalysed by 3-oxoacyl-[acyl-carrier protein] reductase: BWZ22_12855, BWZ22_14575.
(7) (3R)-3-Hydroxyhexanoyl-[acyl-carrier protein] <=> trans-Hex-2-enoyl-[acp]. (3R)-3-Hydroxyhexanoyl-[acyl-carrier protein] <=> trans-Hex-2-enoyl-[acp] + H2O (R04954, EC 4.2.1.59). Catalysed by UDP-3-O-[3-hydroxymyristoyl] N-acetylglucosamine deacetylase / 3-hydroxyacyl-[acyl-carrier-protein] dehydratase: BWZ22_14600.
(8) trans-Hex-2-enoyl-[acp] <=> Hexanoyl-[acp]. Hexanoyl-[acp] + NAD+ <=> trans-Hex-2-enoyl-[acp] + NADH + H+ (R04955, EC 1.3.1.9). Catalysed by enoyl-[acyl-carrier protein] reductase I: BWZ22_00025; enoyl-[acyl-carrier protein] reductase II: BWZ22_00225. Alternatively: Hexanoyl-[acp] + NADP+ <=> trans-Hex-2-enoyl-[acp] + NADPH + H+ (R04956, EC 1.3.1.10). Catalysed by enoyl-[acyl-carrier protein] reductase I: BWZ22_00025.
(9) Hexanoyl-[acp] + Malonyl-[acyl-carrier protein] <=> 3-Oxooctanoyl-[acp]. Hexanoyl-[acp] + Malonyl-[acyl-carrier protein] <=> 3-Oxooctanoyl-[acp] + CO2 + Acyl-carrier protein (R04957, EC 2.3.1.179). Catalysed by 3-oxoacyl-[acyl-carrier-protein] synthase II: BWZ22_06360.
(10) 3-Oxooctanoyl-[acp] <=> (3R)-3-Hydroxyoctanoyl-[acyl-carrier protein]. (3R)-3-Hydroxyoctanoyl-[acyl-carrier protein] + NADP+ <=> 3-Oxooctanoyl-[acp] + NADPH + H+ (R04536, EC 1.1.1.100). Catalysed by 3-oxoacyl-[acyl-carrier protein] reductase: BWZ22_12855, BWZ22_14575.
(11) (3R)-3-Hydroxyoctanoyl-[acyl-carrier protein] <=> trans-Oct-2-enoyl-[acp]. (3R)-3-Hydroxyoctanoyl-[acyl-carrier protein] <=> trans-Oct-2-enoyl-[acp] + H2O (R04537, EC 4.2.1.59). Catalysed by UDP-3-O-[3-hydroxymyristoyl] N-acetylglucosamine deacetylase / 3-hydroxyacyl-[acyl-carrier-protein] dehydratase: BWZ22_14600.
(12) trans-Oct-2-enoyl-[acp] <=> Octanoyl-[acp]. Octanoyl-[acp] + NAD+ <=> trans-Oct-2-enoyl-[acp] + NADH + H+ (R04958, EC 1.3.1.9). Catalysed by enoyl-[acyl-carrier protein] reductase I: BWZ22_00025; enoyl-[acyl-carrier protein] reductase II: BWZ22_00225. Alternatively: Octanoyl-[acp] + NADP+ <=> trans-Oct-2-enoyl-[acp] + NADPH + H+ (R04959, EC 1.3.1.10). Catalysed by enoyl-[acyl-carrier protein] reductase I: BWZ22_00025.
(13) Octanoyl-[acp] + Malonyl-[acyl-carrier protein] <=> 3-Oxodecanoyl-[acp]. Octanoyl-[acp] + Malonyl-[acyl-carrier protein] <=> 3-Oxodecanoyl-[acp] + CO2 + Acyl-carrier protein (R04960, EC 2.3.1.179). Catalysed by 3-oxoacyl-[acyl-carrier-protein] synthase II: BWZ22_06360.
(14) 3-Oxodecanoyl-[acp] <=> (3R)-3-Hydroxydecanoyl-[acyl-carrier protein]. (3R)-3-Hydroxydecanoyl-[acyl-carrier protein] + NADP+ <=> 3-Oxodecanoyl-[acp] + NADPH (R04534, EC 1.1.1.100). Catalysed by 3-oxoacyl-[acyl-carrier protein] reductase: BWZ22_12855, BWZ22_14575.
(15) (3R)-3-Hydroxydecanoyl-[acyl-carrier protein] <=> trans-Dec-2-enoyl-[acp]. (3R)-3-Hydroxydecanoyl-[acyl-carrier protein] <=> trans-Dec-2-enoyl-[acp] + H2O (R04535, EC 4.2.1.59). Catalysed by UDP-3-O-[3-hydroxymyristoyl] N-acetylglucosamine deacetylase / 3-hydroxyacyl-[acyl-carrier-protein] dehydratase: BWZ22_14600.
(16) trans-Dec-2-enoyl-[acp] <=> Decanoyl-[acp]. Decanoyl-[acp] + NAD+ <=> trans-Dec-2-enoyl-[acp] + NADH + H+ (R04961, EC 1.3.1.9). Catalysed by enoyl-[acyl-carrier protein] reductase I: BWZ22_00025; enoyl-[acyl-carrier protein] reductase II: BWZ22_00225. Alternatively: Decanoyl-[acp] + NADP+ <=> trans-Dec-2-enoyl-[acp] + NADPH + H+ (R04962, EC 1.3.1.10). Catalysed by enoyl-[acyl-carrier protein] reductase I: BWZ22_00025.
(17) Decanoyl-[acp] + Malonyl-[acyl-carrier protein] <=> 3-Oxododecanoyl-[acp]. Decanoyl-[acp] + Malonyl-[acyl-carrier protein] <=> 3-Oxododecanoyl-[acp] + CO2 + Acyl-carrier protein (R04963, EC 2.3.1.179). Catalysed by 3-oxoacyl-[acyl-carrier-protein] synthase II: BWZ22_06360.
(18) 3-Oxododecanoyl-[acp] <=> (3R)-3-Hydroxydodecanoyl-[acyl-carrier protein]. (3R)-3-Hydroxydodecanoyl-[acyl-carrier protein] + NADP+ <=> 3-Oxododecanoyl-[acp] + NADPH + H+ (R04964, EC 1.1.1.100). Catalysed by 3-oxoacyl-[acyl-carrier protein] reductase: BWZ22_12855, BWZ22_14575.
(19) (3R)-3-Hydroxydodecanoyl-[acyl-carrier protein] <=> trans-Dodec-2-enoyl-[acp]. (3R)-3-Hydroxydodecanoyl-[acyl-carrier protein] <=> trans-Dodec-2-enoyl-[acp] + H2O (R04965, EC 4.2.1.59). Catalysed by UDP-3-O-[3-hydroxymyristoyl] N-acetylglucosamine deacetylase / 3-hydroxyacyl-[acyl-carrier-protein] dehydratase: BWZ22_14600.
(20) trans-Dodec-2-enoyl-[acp] <=> Dodecanoyl-[acyl-carrier protein]. Dodecanoyl-[acyl-carrier protein] + NAD+ <=> trans-Dodec-2-enoyl-[acp] + NADH + H+ (R04724, EC 1.3.1.9). Catalysed by enoyl-[acyl-carrier protein] reductase I: BWZ22_00025; enoyl-[acyl-carrier protein] reductase II: BWZ22_00225. Alternatively: Dodecanoyl-[acyl-carrier protein] + NADP+ <=> trans-Dodec-2-enoyl-[acp] + NADPH + H+ (R04725, EC 1.3.1.10). Catalysed by enoyl-[acyl-carrier protein] reductase I: BWZ22_00025.
(21) Dodecanoyl-[acyl-carrier protein] + Malonyl-[acyl-carrier protein] <=> 3-Oxotetradecanoyl-[acp]. Dodecanoyl-[acyl-carrier protein] + Malonyl-[acyl-carrier protein] <=> 3-Oxotetradecanoyl-[acp] + CO2 + Acyl-carrier protein (R04726, EC 2.3.1.179). Catalysed by 3-oxoacyl-[acyl-carrier-protein] synthase II: BWZ22_06360.
(22) 3-Oxotetradecanoyl-[acp] <=> (3R)-3-Hydroxytetradecanoyl-[acyl-carrier protein]. (3R)-3-Hydroxytetradecanoyl-[acyl-carrier protein] + NADP+ <=> 3-Oxotetradecanoyl-[acp] + NADPH + H+ (R04566, EC 1.1.1.100). Catalysed by 3-oxoacyl-[acyl-carrier protein] reductase: BWZ22_12855, BWZ22_14575.
(23) (3R)-3-Hydroxytetradecanoyl-[acyl-carrier protein] <=> trans-Tetradec-2-enoyl-[acp]. (3R)-3-Hydroxytetradecanoyl-[acyl-carrier protein] <=> trans-Tetradec-2-enoyl-[acp] + H2O (R04568, EC 4.2.1.59). Catalysed by UDP-3-O-[3-hydroxymyristoyl] N-acetylglucosamine deacetylase / 3-hydroxyacyl-[acyl-carrier-protein] dehydratase: BWZ22_14600.
(24) trans-Tetradec-2-enoyl-[acp] <=> Tetradecanoyl-[acp]. Tetradecanoyl-[acp] + NAD+ <=> trans-Tetradec-2-enoyl-[acp] + NADH + H+ (R04966, EC 1.3.1.9). Catalysed by enoyl-[acyl-carrier protein] reductase I: BWZ22_00025; enoyl-[acyl-carrier protein] reductase II: BWZ22_00225. Alternatively: Tetradecanoyl-[acp] + NADP+ <=> trans-Tetradec-2-enoyl-[acp] + NADPH + H+ (R04967, EC 1.3.1.10). Catalysed by enoyl-[acyl-carrier protein] reductase I: BWZ22_00025.
(25) Tetradecanoyl-[acp] + Malonyl-[acyl-carrier protein] <=> 3-Oxohexadecanoyl-[acp]. Tetradecanoyl-[acp] + Malonyl-[acyl-carrier protein] <=> 3-Oxohexadecanoyl-[acp] + CO2 + Acyl-carrier protein (R04968, EC 2.3.1.179). Catalysed by 3-oxoacyl-[acyl-carrier-protein] synthase II: BWZ22_06360.
(26) 3-Oxohexadecanoyl-[acp] <=> (3R)-3-Hydroxypalmitoyl-[acyl-carrier protein]. (3R)-3-Hydroxypalmitoyl-[acyl-carrier protein] + NADP+ <=> 3-Oxohexadecanoyl-[acp] + NADPH + H+ (R04543, EC 1.1.1.100). Catalysed by 3-oxoacyl-[acyl-carrier protein] reductase: BWZ22_12855, BWZ22_14575.
(27) (3R)-3-Hydroxypalmitoyl-[acyl-carrier protein] <=> trans-Hexadec-2-enoyl-[acp]. (3R)-3-Hydroxypalmitoyl-[acyl-carrier protein] <=> trans-Hexadec-2-enoyl-[acp] + H2O (R04544, EC 4.2.1.59). Catalysed by UDP-3-O-[3-hydroxymyristoyl] N-acetylglucosamine deacetylase / 3-hydroxyacyl-[acyl-carrier-protein] dehydratase: BWZ22_14600.
(28) trans-Hexadec-2-enoyl-[acp] <=> Hexadecanoyl-[acp]. Hexadecanoyl-[acp] + NAD+ <=> trans-Hexadec-2-enoyl-[acp] + NADH + H+ (R04969, EC 1.3.1.9). Catalysed by enoyl-[acyl-carrier protein] reductase I: BWZ22_00025; enoyl-[acyl-carrier protein] reductase II: BWZ22_00225. Alternatively: Hexadecanoyl-[acp] + NADP+ <=> trans-Hexadec-2-enoyl-[acp] + NADPH + H+ (R04970, EC 1.3.1.10). Catalysed by enoyl-[acyl-carrier protein] reductase I: BWZ22_00025.

## Citrate cycle (TCA cycle, Krebs cycle) (module M00009, complete in this genome)
(1) Acetyl-CoA + Oxaloacetate <=> Citrate. Citrate + CoA <=> Acetyl-CoA + H2O + Oxaloacetate (R00351, EC 2.3.3.1). Catalysed by citrate synthase: BWZ22_03440.
(2) Citrate <=> Isocitrate. Citrate <=> cis-Aconitate + H2O (R01325, EC 4.2.1.3). Catalysed by aconitate hydratase 2 / 2-methylisocitrate dehydratase: BWZ22_00525; aconitate hydratase A / 2-methylisocitrate dehydratase: BWZ22_00510. Then: Isocitrate <=> cis-Aconitate + H2O (R01900, EC 4.2.1.3). Catalysed by aconitate hydratase 2 / 2-methylisocitrate dehydratase: BWZ22_00525; aconitate hydratase A / 2-methylisocitrate dehydratase: BWZ22_00510. Alternatively: Citrate <=> Isocitrate (R01324, EC 4.2.1.3). Catalysed by aconitate hydratase 2 / 2-methylisocitrate dehydratase: BWZ22_00525; aconitate hydratase A / 2-methylisocitrate dehydratase: BWZ22_00510.
(3) Isocitrate <=> 2-Oxoglutarate. Isocitrate + NADP+ <=> Oxalosuccinate + NADPH + H+ (R01899, EC 1.1.1.42). Catalysed by isocitrate dehydrogenase: BWZ22_00565. Then: Oxalosuccinate <=> 2-Oxoglutarate + CO2 (R00268, EC 1.1.1.42). Catalysed by isocitrate dehydrogenase: BWZ22_00565. Alternatively: Isocitrate + NADP+ <=> 2-Oxoglutarate + CO2 + NADPH + H+ (R00267, EC 1.1.1.42). Catalysed by isocitrate dehydrogenase: BWZ22_00565.
(4) 2-Oxoglutarate + Enzyme N6-(lipoyl)lysine => [Dihydrolipoyllysine-residue succinyltransferase] S-succinyldihydrolipoyllysine. 2-Oxoglutarate + Thiamin diphosphate <=> 3-Carboxy-1-hydroxypropyl-ThPP + CO2 (R00621, EC 1.2.4.2). Catalysed by 2-oxoglutarate dehydrogenase E1 component: BWZ22_05515. Then: 3-Carboxy-1-hydroxypropyl-ThPP + Enzyme N6-(lipoyl)lysine <=> [Dihydrolipoyllysine-residue succinyltransferase] S-succinyldihydrolipoyllysine + Thiamin diphosphate (R03316, EC 1.2.4.2). Catalysed by 2-oxoglutarate dehydrogenase E1 component: BWZ22_05515. Alternatively: 2-Oxoglutarate + Enzyme N6-(lipoyl)lysine <=> [Dihydrolipoyllysine-residue succinyltransferase] S-succinyldihydrolipoyllysine + CO2 (R01700, EC 1.2.4.2). Catalysed by 2-oxoglutarate dehydrogenase E1 component: BWZ22_05515.
(5) [Dihydrolipoyllysine-residue succinyltransferase] S-succinyldihydrolipoyllysine => Succinyl-CoA + Enzyme N6-(dihydrolipoyl)lysine. Succinyl-CoA + Enzyme N6-(dihydrolipoyl)lysine <=> CoA + [Dihydrolipoyllysine-residue succinyltransferase] S-succinyldihydrolipoyllysine (R02570, EC 2.3.1.61). Catalysed by 2-oxoglutarate dehydrogenase E2 component (dihydrolipoamide succinyltransferase): BWZ22_01730, BWZ22_05510.
(6) Enzyme N6-(dihydrolipoyl)lysine <=> Enzyme N6-(lipoyl)lysine. Enzyme N6-(dihydrolipoyl)lysine + NAD+ <=> Enzyme N6-(lipoyl)lysine + NADH + H+ (R07618, EC 1.8.1.4). Catalysed by dihydrolipoyl dehydrogenase: BWZ22_12190, BWZ22_12555.
(7) Succinyl-CoA <=> Succinate. ATP + Succinate + CoA <=> ADP + Orthophosphate + Succinyl-CoA (R00405, EC 6.2.1.5). Catalysed by succinyl-CoA synthetase alpha subunit: BWZ22_14580; succinyl-CoA synthetase beta subunit: BWZ22_01150.
(8) Succinate <=> Fumarate. Quinone + Succinate <=> Hydroquinone + Fumarate (R02164, EC 1.3.5.1). Catalysed by succinate dehydrogenase flavoprotein subunit: sdhA (BWZ22_05355); succinate dehydrogenase iron-sulfur subunit: BWZ22_05350; succinate dehydrogenase cytochrome b subunit: BWZ22_05360.
(9) Fumarate <=> (S)-Malate. (S)-Malate <=> Fumarate + H2O (R01082, EC 4.2.1.2). Catalysed by fumarate hydratase, class II: BWZ22_15025.
(10) (S)-Malate <=> Oxaloacetate. (S)-Malate + NAD+ <=> Oxaloacetate + NADH + H+ (R00342, EC 1.1.1.37). Catalysed by malate dehydrogenase: BWZ22_04410.

## Valine/isoleucine biosynthesis, pyruvate => valine / 2-oxobutanoate => isoleucine (module M00019, complete in this genome)
(1) Pyruvate <=> (S)-2-Acetolactate. (S)-2-Acetolactate + CO2 <=> 2 Pyruvate (R00226, EC 2.2.1.6). Catalysed by acetolactate synthase I/II/III large subunit: BWZ22_08945; acetolactate synthase I/III small subunit: BWZ22_08950.
(2) (S)-2-Acetolactate <=> 3-Hydroxy-3-methyl-2-oxobutanoic acid (R05071, EC 1.1.1.86). Catalysed by ketol-acid reductoisomerase: BWZ22_08955.
(3) 3-Hydroxy-3-methyl-2-oxobutanoic acid => (R)-2,3-Dihydroxy-3-methylbutanoate. (R)-2,3-Dihydroxy-3-methylbutanoate + NADP+ <=> 3-Hydroxy-3-methyl-2-oxobutanoic acid + NADPH + H+ (R04440, EC 1.1.1.86). Catalysed by ketol-acid reductoisomerase: BWZ22_08955.
  Alternative to steps 2-3: (S)-2-Acetolactate => (R)-2,3-Dihydroxy-3-methylbutanoate. (R)-2,3-Dihydroxy-3-methylbutanoate + NADP+ <=> (S)-2-Acetolactate + NADPH + H+ (R04439, EC 1.1.1.86). Catalysed by ketol-acid reductoisomerase: BWZ22_08955.
(4) (R)-2,3-Dihydroxy-3-methylbutanoate <=> 3-Methyl-2-oxobutanoic acid. (R)-2,3-Dihydroxy-3-methylbutanoate <=> 3-Methyl-2-oxobutanoic acid + H2O (R04441, EC 4.2.1.9). Catalysed by dihydroxy-acid dehydratase: BWZ22_08940.
(5) 3-Methyl-2-oxobutanoic acid <=> L-Valine. L-Valine + 2-Oxoglutarate <=> 3-Methyl-2-oxobutanoic acid + L-Glutamate (R01214, EC 2.6.1.42). Catalysed by branched-chain amino acid aminotransferase: BWZ22_02240, BWZ22_16275.
(6) New starting compound: 2-Oxobutanoate <=> (S)-2-Aceto-2-hydroxybutanoate. Pyruvate + 2-Oxobutanoate <=> (S)-2-Aceto-2-hydroxybutanoate + CO2 (R08648, EC 2.2.1.6). Catalysed by acetolactate synthase I/II/III large subunit: BWZ22_08945; acetolactate synthase I/III small subunit: BWZ22_08950.
(7) (S)-2-Aceto-2-hydroxybutanoate <=> (R)-3-Hydroxy-3-methyl-2-oxopentanoate (R05069, EC 1.1.1.86). Catalysed by ketol-acid reductoisomerase: BWZ22_08955.
(8) (R)-3-Hydroxy-3-methyl-2-oxopentanoate => (R)-2,3-Dihydroxy-3-methylpentanoate. (R)-2,3-Dihydroxy-3-methylpentanoate + NADP+ <=> (R)-3-Hydroxy-3-methyl-2-oxopentanoate + NADPH + H+ (R05068, EC 1.1.1.86). Catalysed by ketol-acid reductoisomerase: BWZ22_08955.
(9) (R)-2,3-Dihydroxy-3-methylpentanoate <=> (S)-3-Methyl-2-oxopentanoic acid. (R)-2,3-Dihydroxy-3-methylpentanoate <=> (S)-3-Methyl-2-oxopentanoic acid + H2O (R05070, EC 4.2.1.9). Catalysed by dihydroxy-acid dehydratase: BWZ22_08940.
(10) (S)-3-Methyl-2-oxopentanoic acid <=> L-Isoleucine. L-Isoleucine + 2-Oxoglutarate <=> (S)-3-Methyl-2-oxopentanoic acid + L-Glutamate (R02199, EC 2.6.1.42). Catalysed by branched-chain amino acid aminotransferase: BWZ22_02240, BWZ22_16275.

## De novo purine biosynthesis, PRPP + glutamine => IMP (module M00048, complete in this genome)
(1) 5-Phospho-alpha-D-ribose 1-diphosphate + L-Glutamine <=> 5-Phosphoribosylamine. 5-Phosphoribosylamine + Diphosphate + L-Glutamate <=> L-Glutamine + 5-Phospho-alpha-D-ribose 1-diphosphate + H2O (R01072, EC 2.4.2.14). Catalysed by amidophosphoribosyltransferase: BWZ22_06395.
(2) 5-Phosphoribosylamine <=> 5'-Phosphoribosylglycinamide. ATP + 5-Phosphoribosylamine + Glycine <=> ADP + Orthophosphate + 5'-Phosphoribosylglycinamide (R04144, EC 6.3.4.13). Catalysed by phosphoribosylamine---glycine ligase: BWZ22_07040.
(3) 5'-Phosphoribosylglycinamide <=> 5'-Phosphoribosyl-N-formylglycinamide. 10-Formyltetrahydrofolate + 5'-Phosphoribosylglycinamide <=> Tetrahydrofolate + 5'-Phosphoribosyl-N-formylglycinamide (R04325, EC 2.1.2.2). Catalysed by phosphoribosylglycinamide formyltransferase 1: BWZ22_06370.
(4) 5'-Phosphoribosyl-N-formylglycinamide <=> 2-(Formamido)-N1-(5'-phosphoribosyl)acetamidine. ATP + 5'-Phosphoribosyl-N-formylglycinamide + L-Glutamine + H2O <=> ADP + Orthophosphate + 2-(Formamido)-N1-(5'-phosphoribosyl)acetamidine + L-Glutamate (R04463, EC 6.3.5.3). Catalysed by phosphoribosylformylglycinamidine synthase: BWZ22_11045.
(5) 2-(Formamido)-N1-(5'-phosphoribosyl)acetamidine <=> Aminoimidazole ribotide. ATP + 2-(Formamido)-N1-(5'-phosphoribosyl)acetamidine <=> ADP + Orthophosphate + Aminoimidazole ribotide (R04208, EC 6.3.3.1). Catalysed by phosphoribosylformylglycinamidine cyclo-ligase: BWZ22_02395.
(6) Aminoimidazole ribotide <=> 5-Carboxyamino-1-(5-phospho-D-ribosyl)imidazole. ATP + Aminoimidazole ribotide + HCO3- <=> ADP + Orthophosphate + 5-Carboxyamino-1-(5-phospho-D-ribosyl)imidazole (R07404, EC 6.3.4.18). Catalysed by 5-(carboxyamino)imidazole ribonucleotide synthase: BWZ22_03720.
(7) 5-Carboxyamino-1-(5-phospho-D-ribosyl)imidazole <=> 1-(5-Phospho-D-ribosyl)-5-amino-4-imidazolecarboxylate (R07405, EC 5.4.99.18). Catalysed by 5-(carboxyamino)imidazole ribonucleotide mutase: BWZ22_03725.
(8) 1-(5-Phospho-D-ribosyl)-5-amino-4-imidazolecarboxylate <=> 1-(5'-Phosphoribosyl)-5-amino-4-(N-succinocarboxamide)-imidazole. ATP + 1-(5-Phospho-D-ribosyl)-5-amino-4-imidazolecarboxylate + L-Aspartate <=> ADP + Orthophosphate + 1-(5'-Phosphoribosyl)-5-amino-4-(N-succinocarboxamide)-imidazole (R04591, EC 6.3.2.6). Catalysed by phosphoribosylaminoimidazole-succinocarboxamide synthase: BWZ22_01020.
(9) 1-(5'-Phosphoribosyl)-5-amino-4-(N-succinocarboxamide)-imidazole <=> 1-(5'-Phosphoribosyl)-5-amino-4-imidazolecarboxamide. 1-(5'-Phosphoribosyl)-5-amino-4-(N-succinocarboxamide)-imidazole <=> Fumarate + 1-(5'-Phosphoribosyl)-5-amino-4-imidazolecarboxamide (R04559, EC 4.3.2.2). Catalysed by adenylosuccinate lyase: BWZ22_11250.
(10) 1-(5'-Phosphoribosyl)-5-amino-4-imidazolecarboxamide <=> 1-(5'-Phosphoribosyl)-5-formamido-4-imidazolecarboxamide. 10-Formyltetrahydrofolate + 1-(5'-Phosphoribosyl)-5-amino-4-imidazolecarboxamide <=> Tetrahydrofolate + 1-(5'-Phosphoribosyl)-5-formamido-4-imidazolecarboxamide (R04560, EC 2.1.2.3). Catalysed by phosphoribosylaminoimidazolecarboxamide formyltransferase / IMP cyclohydrolase: BWZ22_03270.
(11) 1-(5'-Phosphoribosyl)-5-formamido-4-imidazolecarboxamide <=> IMP. IMP + H2O <=> 1-(5'-Phosphoribosyl)-5-formamido-4-imidazolecarboxamide (R01127, EC 3.5.4.10). Catalysed by phosphoribosylaminoimidazolecarboxamide formyltransferase / IMP cyclohydrolase: BWZ22_03270.

## Heme biosynthesis, plants and bacteria, glutamate => heme (module M00121, complete in this genome)
(1) L-Glutamate <=> L-Glutamyl-tRNA(Glu). tRNA(Glu) + L-Glutamate + ATP <=> L-Glutamyl-tRNA(Glu) + Diphosphate + AMP (R05578, EC 6.1.1.17). Catalysed by glutamyl-tRNA synthetase: BWZ22_06870.
(2) L-Glutamyl-tRNA(Glu) <=> (S)-4-Amino-5-oxopentanoate. L-Glutamyl-tRNA(Glu) + NADPH + H+ <=> (S)-4-Amino-5-oxopentanoate + tRNA(Glu) + NADP+ (R04109, EC 1.2.1.70). Catalysed by glutamyl-tRNA reductase: BWZ22_07390.
(3) (S)-4-Amino-5-oxopentanoate <=> 5-Aminolevulinate. 5-Aminolevulinate <=> (S)-4-Amino-5-oxopentanoate (R02272, EC 5.4.3.8). Catalysed by glutamate-1-semialdehyde 2,1-aminomutase: BWZ22_02815.
(4) 5-Aminolevulinate <=> Porphobilinogen. 2 5-Aminolevulinate <=> Porphobilinogen + 2 H2O (R00036, EC 4.2.1.24). Catalysed by porphobilinogen synthase: BWZ22_07345.
(5) Porphobilinogen <=> Hydroxymethylbilane. 4 Porphobilinogen + H2O <=> Hydroxymethylbilane + 4 Ammonia (R00084, EC 2.5.1.61). Catalysed by hydroxymethylbilane synthase: BWZ22_07385.
(6) Hydroxymethylbilane <=> Uroporphyrinogen III. Hydroxymethylbilane <=> Uroporphyrinogen III + H2O (R03165, EC 4.2.1.75). Catalysed by uroporphyrinogen-III synthase: BWZ22_04980.
(7) Uroporphyrinogen III <=> Coproporphyrinogen III. Uroporphyrinogen III <=> Coproporphyrinogen III + 4 CO2 (R03197, EC 4.1.1.37). Catalysed by uroporphyrinogen decarboxylase: BWZ22_07375.
(8) Coproporphyrinogen III <=> Protoporphyrinogen IX. Coproporphyrinogen III + Oxygen <=> Protoporphyrinogen IX + 2 CO2 + 2 H2O (R03220, EC 1.3.3.3). Catalysed by coproporphyrinogen III oxidase: BWZ22_07355. Alternatively: Coproporphyrinogen III + 2 S-Adenosyl-L-methionine <=> Protoporphyrinogen IX + 2 CO2 + 2 L-Methionine + 2 5'-Deoxyadenosine (R06895, EC 1.3.98.3). Catalysed by oxygen-independent coproporphyrinogen III oxidase: BWZ22_10865.
(9) Protoporphyrinogen IX <=> Protoporphyrin. Protoporphyrinogen IX + 3 Acceptor <=> Protoporphyrin + 3 Reduced acceptor (R12605, EC 1.3.99.-). Catalysed by protoporphyrinogen IX oxidase: BWZ22_07410.
(10) Protoporphyrin <=> Heme. Protoporphyrin + Fe2+ <=> Heme + 2 H+ (R00310, EC 4.98.1.1). Catalysed by protoporphyrin/coproporphyrin ferrochelatase: BWZ22_07400.

## Histidine biosynthesis, PRPP => histidine (module M00026, complete in this genome)
(1) 5-Phospho-alpha-D-ribose 1-diphosphate <=> 1-(5-Phospho-D-ribosyl)-ATP. 1-(5-Phospho-D-ribosyl)-ATP + Diphosphate <=> ATP + 5-Phospho-alpha-D-ribose 1-diphosphate (R01071, EC 2.4.2.17). Catalysed by ATP phosphoribosyltransferase: BWZ22_14560.
(2) 1-(5-Phospho-D-ribosyl)-ATP <=> Phosphoribosyl-AMP. 1-(5-Phospho-D-ribosyl)-ATP + H2O <=> Phosphoribosyl-AMP + Diphosphate (R04035, EC 3.6.1.31). Catalysed by phosphoribosyl-AMP cyclohydrolase / phosphoribosyl-ATP pyrophosphohydrolase: BWZ22_14520.
(3) Phosphoribosyl-AMP <=> 5-(5-Phospho-D-ribosylaminoformimino)-1-(5-phosphoribosyl)-imidazole-4-carboxamide. Phosphoribosyl-AMP + H2O <=> 5-(5-Phospho-D-ribosylaminoformimino)-1-(5-phosphoribosyl)-imidazole-4-carboxamide (R04037, EC 3.5.4.19). Catalysed by phosphoribosyl-AMP cyclohydrolase / phosphoribosyl-ATP pyrophosphohydrolase: BWZ22_14520.
(4) 5-(5-Phospho-D-ribosylaminoformimino)-1-(5-phosphoribosyl)-imidazole-4-carboxamide <=> N-(5'-Phospho-D-1'-ribulosylformimino)-5-amino-1-(5''-phospho-D-ribosyl)-4-imidazolecarboxamide (R04640, EC 5.3.1.16). Catalysed by phosphoribosylformimino-5-aminoimidazole carboxamide ribotide isomerase: BWZ22_14530.
(5) N-(5'-Phospho-D-1'-ribulosylformimino)-5-amino-1-(5''-phospho-D-ribosyl)-4-imidazolecarboxamide <=> D-erythro-1-(Imidazol-4-yl)glycerol 3-phosphate. N-(5'-Phospho-D-1'-ribulosylformimino)-5-amino-1-(5''-phospho-D-ribosyl)-4-imidazolecarboxamide + L-Glutamine <=> D-erythro-1-(Imidazol-4-yl)glycerol 3-phosphate + 1-(5'-Phosphoribosyl)-5-amino-4-imidazolecarboxamide + L-Glutamate (R04558, EC 4.3.2.10). Catalysed by imidazole glycerol-phosphate synthase subunit HisF: BWZ22_14525; imidazole glycerol-phosphate synthase subunit HisH: BWZ22_14540.
(6) D-erythro-1-(Imidazol-4-yl)glycerol 3-phosphate <=> 3-(Imidazol-4-yl)-2-oxopropyl phosphate. D-erythro-1-(Imidazol-4-yl)glycerol 3-phosphate <=> 3-(Imidazol-4-yl)-2-oxopropyl phosphate + H2O (R03457, EC 4.2.1.19). Catalysed by imidazoleglycerol-phosphate dehydratase / histidinol-phosphatase: BWZ22_14545.
(7) 3-(Imidazol-4-yl)-2-oxopropyl phosphate <=> L-Histidinol phosphate. L-Histidinol phosphate + 2-Oxoglutarate <=> 3-(Imidazol-4-yl)-2-oxopropyl phosphate + L-Glutamate (R03243, EC 2.6.1.9). Catalysed by histidinol-phosphate aminotransferase: BWZ22_14550.
(8) L-Histidinol phosphate <=> L-Histidinol. L-Histidinol phosphate + H2O <=> L-Histidinol + Orthophosphate (R03013, EC 3.1.3.15). Catalysed by imidazoleglycerol-phosphate dehydratase / histidinol-phosphatase: BWZ22_14545.
(9) L-Histidinol <=> L-Histidinal. L-Histidinol + NAD+ <=> L-Histidinal + NADH + H+ (R03012, EC 1.1.1.23). Catalysed by histidinol dehydrogenase: BWZ22_14555.
(10) L-Histidinal <=> L-Histidine. L-Histidinal + H2O + NAD+ <=> L-Histidine + NADH + H+ (R01163, EC 1.1.1.23). Catalysed by histidinol dehydrogenase: BWZ22_14555.

## Lysine biosynthesis, DAP aminotransferase pathway, aspartate => lysine (module M00527, complete in this genome)
(1) L-Aspartate <=> 4-Phospho-L-aspartate. ATP + L-Aspartate <=> ADP + 4-Phospho-L-aspartate (R00480, EC 2.7.2.4). Catalysed by aspartate kinase: BWZ22_05375, BWZ22_05880; bifunctional aspartokinase / homoserine dehydrogenase 1: BWZ22_09390, BWZ22_14185.
(2) 4-Phospho-L-aspartate <=> L-Aspartate 4-semialdehyde. L-Aspartate 4-semialdehyde + Orthophosphate + NADP+ <=> 4-Phospho-L-aspartate + NADPH + H+ (R02291, EC 1.2.1.11). Catalysed by aspartate-semialdehyde dehydrogenase: BWZ22_06540.
(3) L-Aspartate 4-semialdehyde <=> (2S,4S)-4-Hydroxy-2,3,4,5-tetrahydrodipicolinate. L-Aspartate 4-semialdehyde + Pyruvate <=> (2S,4S)-4-Hydroxy-2,3,4,5-tetrahydrodipicolinate + H2O (R10147, EC 4.3.3.7). Catalysed by 4-hydroxy-tetrahydrodipicolinate synthase: BWZ22_00055.
(4) (2S,4S)-4-Hydroxy-2,3,4,5-tetrahydrodipicolinate <=> 2,3,4,5-Tetrahydrodipicolinate. 2,3,4,5-Tetrahydrodipicolinate + NAD+ + H2O <=> (2S,4S)-4-Hydroxy-2,3,4,5-tetrahydrodipicolinate + NADH + H+ (R04198, EC 1.17.1.8). Catalysed by 4-hydroxy-tetrahydrodipicolinate reductase: BWZ22_04290. Alternatively: 2,3,4,5-Tetrahydrodipicolinate + NADP+ + H2O <=> (2S,4S)-4-Hydroxy-2,3,4,5-tetrahydrodipicolinate + NADPH + H+ (R04199, EC 1.17.1.8). Catalysed by 4-hydroxy-tetrahydrodipicolinate reductase: BWZ22_04290.
(5) 2,3,4,5-Tetrahydrodipicolinate <=> LL-2,6-Diaminoheptanedioate. LL-2,6-Diaminoheptanedioate + 2-Oxoglutarate <=> 2,3,4,5-Tetrahydrodipicolinate + L-Glutamate + H2O (R07613, EC 2.6.1.83). Catalysed by LL-diaminopimelate aminotransferase: BWZ22_09510.
(6) LL-2,6-Diaminoheptanedioate <=> meso-2,6-Diaminoheptanedioate (R02735, EC 5.1.1.7). Catalysed by diaminopimelate epimerase: BWZ22_00155.
(7) meso-2,6-Diaminoheptanedioate <=> L-Lysine. meso-2,6-Diaminoheptanedioate <=> L-Lysine + CO2 (R00451, EC 4.1.1.20). Catalysed by diaminopimelate decarboxylase: BWZ22_01155.

## Deoxyribonucleotide biosynthesis, ADP/GDP/CDP/UDP => dATP/dGTP/dCTP/dUTP (module M00053, complete in this genome)
(1) ADP <=> dADP. dADP + Thioredoxin disulfide + H2O <=> Thioredoxin + ADP (R02017, EC 1.17.4.1). Catalysed by ribonucleoside-diphosphate reductase alpha chain: BWZ22_02385, BWZ22_05665; ribonucleoside-diphosphate reductase beta chain: BWZ22_05670.
(2) dADP <=> dATP. ATP + dADP <=> ADP + dATP (R01137, EC 2.7.4.6). Catalysed by nucleoside-diphosphate kinase: BWZ22_04365.
(3) New starting compound: GDP <=> dGDP. dGDP + Thioredoxin disulfide + H2O <=> GDP + Thioredoxin (R02019, EC 1.17.4.1). Catalysed by ribonucleoside-diphosphate reductase alpha chain: BWZ22_02385, BWZ22_05665; ribonucleoside-diphosphate reductase beta chain: BWZ22_05670.
(4) dGDP <=> dGTP. ATP + dGDP <=> ADP + dGTP (R01857, EC 2.7.4.6). Catalysed by nucleoside-diphosphate kinase: BWZ22_04365.
(5) New starting compound: CDP <=> dCDP. dCDP + Thioredoxin disulfide + H2O <=> Thioredoxin + CDP (R02024, EC 1.17.4.1). Catalysed by ribonucleoside-diphosphate reductase alpha chain: BWZ22_02385, BWZ22_05665; ribonucleoside-diphosphate reductase beta chain: BWZ22_05670.
(6) dCDP <=> dCTP. ATP + dCDP <=> ADP + dCTP (R02326, EC 2.7.4.6). Catalysed by nucleoside-diphosphate kinase: BWZ22_04365.
(7) New starting compound: UDP <=> dUDP. dUDP + Thioredoxin disulfide + H2O <=> Thioredoxin + UDP (R02018, EC 1.17.4.1). Catalysed by ribonucleoside-diphosphate reductase alpha chain: BWZ22_02385, BWZ22_05665; ribonucleoside-diphosphate reductase beta chain: BWZ22_05670.
(8) dUDP <=> dUTP. ATP + dUDP <=> ADP + dUTP (R02331, EC 2.7.4.6). Catalysed by nucleoside-diphosphate kinase: BWZ22_04365.

## Gluconeogenesis, oxaloacetate => fructose-6P (module M00003, complete in this genome)
(1) Oxaloacetate <=> Phosphoenolpyruvate. ATP + Oxaloacetate <=> ADP + Phosphoenolpyruvate + CO2 (R00341, EC 4.1.1.49). Catalysed by phosphoenolpyruvate carboxykinase (ATP): BWZ22_01115, BWZ22_04985.
(2) Phosphoenolpyruvate <=> 2-Phospho-D-glycerate. 2-Phospho-D-glycerate <=> Phosphoenolpyruvate + H2O (R00658, EC 4.2.1.11). Catalysed by enolase 1/2/3: BWZ22_03445.
(3) 2-Phospho-D-glycerate <=> 3-Phospho-D-glycerate (R01518, EC 5.4.2.12). Catalysed by 2,3-bisphosphoglycerate-independent phosphoglycerate mutase: BWZ22_16340.
(4) 3-Phospho-D-glycerate <=> 3-Phospho-D-glyceroyl phosphate. ATP + 3-Phospho-D-glycerate <=> ADP + 3-Phospho-D-glyceroyl phosphate (R01512, EC 2.7.2.3). Catalysed by phosphoglycerate kinase: BWZ22_06905.
(5) 3-Phospho-D-glyceroyl phosphate <=> D-Glyceraldehyde 3-phosphate. D-Glyceraldehyde 3-phosphate + Orthophosphate + NAD+ <=> 3-Phospho-D-glyceroyl phosphate + NADH + H+ (R01061, EC 1.2.1.12). Catalysed by glyceraldehyde 3-phosphate dehydrogenase (phosphorylating): BWZ22_00165, BWZ22_11995, BWZ22_15845.
(6) D-Glyceraldehyde 3-phosphate <=> Glycerone phosphate (R01015, EC 5.3.1.1). Catalysed by triosephosphate isomerase (TIM): BWZ22_11490.
(7) Glycerone phosphate + D-Glyceraldehyde 3-phosphate <=> D-Fructose 1,6-bisphosphate. D-Fructose 1,6-bisphosphate <=> Glycerone phosphate + D-Glyceraldehyde 3-phosphate (R01068, EC 4.1.2.13). Catalysed by fructose-bisphosphate aldolase, class II: BWZ22_11905.
(8) D-Fructose 1,6-bisphosphate <=> D-Fructose 6-phosphate. D-Fructose 1,6-bisphosphate + H2O <=> D-Fructose 6-phosphate + Orthophosphate (R00762, EC 3.1.3.11). Catalysed by fructose-1,6-bisphosphatase I: BWZ22_05870.

## NAD biosynthesis, tryptophan => quinolinate => NAD (module M00912, complete in this genome)
(1) L-Tryptophan <=> L-Formylkynurenine. L-Tryptophan + Oxygen <=> L-Formylkynurenine (R00678, EC 1.13.11.11). Catalysed by tryptophan 2,3-dioxygenase: BWZ22_07955.
(2) L-Formylkynurenine <=> L-Kynurenine. L-Formylkynurenine + H2O <=> Formate + L-Kynurenine (R01959, EC 3.5.1.9). Catalysed by arylformamidase: BWZ22_04680.
(3) L-Kynurenine <=> 3-Hydroxy-L-kynurenine. L-Kynurenine + Oxygen + NADPH + H+ <=> 3-Hydroxy-L-kynurenine + NADP+ + H2O (R01960, EC 1.14.13.9). Catalysed by kynurenine 3-monooxygenase: BWZ22_12860.
(4) 3-Hydroxy-L-kynurenine <=> 3-Hydroxyanthranilate. 3-Hydroxy-L-kynurenine + H2O <=> 3-Hydroxyanthranilate + L-Alanine (R02668, EC 3.7.1.3). Catalysed by kynureninase: BWZ22_12865.
(5) 3-Hydroxyanthranilate <=> 2-Amino-3-carboxymuconate semialdehyde. 3-Hydroxyanthranilate + Oxygen <=> 2-Amino-3-carboxymuconate semialdehyde (R02665, EC 1.13.11.6). Catalysed by 3-hydroxyanthranilate 3,4-dioxygenase: BWZ22_12850.
(6) 2-Amino-3-carboxymuconate semialdehyde <=> Quinolinate. Quinolinate + H2O <=> 2-Amino-3-carboxymuconate semialdehyde (R04293). Non-enzymatic.
(7) Quinolinate <=> Nicotinate D-ribonucleotide. Nicotinate D-ribonucleotide + Diphosphate + CO2 <=> Quinolinate + 5-Phospho-alpha-D-ribose 1-diphosphate (R03348, EC 2.4.2.19). Catalysed by nicotinate-nucleotide pyrophosphorylase (carboxylating): BWZ22_13010.
